AGORA2 Streptococcus agalactiae MRI Z1 214: Pentose and glucuronate interconversions
Organism: Streptococcus agalactiae MRI Z1 214
20 reactions and 26 genes.

1. D-Arabinonate hydro-lyase (ABNTHL)
   D-Arabinonate <-> 2-Dehydro-3-deoxy-D-xylonate + H2O  (cytosol)
   Genes: WP_001270883.1

2. L-arabinitol:NADP oxidoreductase (ABTOXy), EC 1.1.1.21
   L-arabinitol + NADP+ <-> L-arabinose + H+ + NADPH  (cytosol)
   Genes: SAG0162_RS20705

3. L-arabinose isomerase (ARAI), EC 5.3.1.4
   L-arabinose <-> L-Ribulose  (cytosol)
   Genes: SAG0162_RS19915 or SAG0162_RS23425 or WP_001294263.1

4. 2-deoxy-D-gluconate 3-dehydrogenase (DOGDH)
   2-Deoxy-D-gluconate + NAD+ <-> 3-Dehydro-2-deoxy-D-gluconate + H+ + NADH  (cytosol)
   Genes: SAG0162_RS19525

5. GDP-L-galactose phosphorylase irreversible (GDPGALPi)
   phosphate + GDP-L-galactose -> D-galactopyranose 1-phosphate + GDP + H+  (cytosol)
   Genes: QOR44_RS06580

6. D-Gluconate:NAD+ 5-oxidoreductase (GLCNOR)
   D-gluconate + NAD+ <-> 5-Dehydro-D-gluconate + H+ + NADH  (cytosol)
   Genes: WP_000139168.1

7. D-Galactono-1,4-lactone hydroxyacylhydrolase (GLHAH)
   gamma-D-Galactonolactone + H2O <-> D-Galactonate + H+  (cytosol)
   Genes: WP_000240200.1

8. ATP:D-galacturonate 1-phosphotransferase (GLRNTPT)
   ATP + D-Galacturonate <-> ADP + D-Galacturonate 1-phosphate  (cytosol)
   Genes: udk

9. glucuronate isomerase (D-glucuronate) (GUI1), EC 5.3.1.12
   D-glucuronate <-> D-Fructuronate  (cytosol)
   Genes: SAG0162_RS22615 or WP_000143786.1

10. Mannonate oxidoreductase (MANAO), EC 1.1.1.57
   D-Mannonate + NAD+ <-> D-Fructuronate + H+ + NADH  (cytosol)
   Genes: SAG0162_RS22625

11. glucuronate isomerase (D-galacturonate) (GUI2), EC 5.3.1.12
   D-Galacturonate <-> D-Tagaturonate  (cytosol)
   Genes: SAG0162_RS22615 or WP_000143786.1

12. D-mannonate hydrolyase (MNNH), EC 4.2.1.8
   D-Mannonate -> 2-Dehydro-3-deoxy-D-gluconate + H2O  (cytosol)
   Genes: WP_000426044.1 or SAG0162_RS22620

13. 2-dehydro-3-deoxygluconokinase (DDGLK), EC 2.7.1.178, 2.7.1.45
   2-Dehydro-3-deoxy-D-gluconate + ATP -> 2-Dehydro-3-deoxy-D-gluconate 6-phosphate + ADP + H+  (cytosol)
   Genes: (SAG0162_RS19535 or SAG0162_RS22595) or SAG0162_RS18545

14. 2-deoxy-D-gluconate 3-dehydrogenase (DGC3D2)
   2-Dehydro-3-deoxy-D-gluconate + NAD+ <-> 2,5-Diketo-3-deoxy-D-gluconate + H+ + NADH  (cytosol)
   Genes: SAG0162_RS19525

15. L-ribulose-5-phosphate 3-epimerase (RB5PE), EC 5.1.3.22, 5.-.-.-
   L-Ribulose 5-phosphate <-> L-Xylulose 5-phosphate  (cytosol)
   Genes: 1154877.3.1231_38.peg

16. L-ribulose-phosphate 4-epimerase (RBP4E), EC 5.1.3.4
   L-Ribulose 5-phosphate <-> D-xylulose 5-phosphate(2-)  (cytosol)
   Genes: WP_001129977.1 or SAG0162_RS19250

17. Rhamnulose-1-phosphate aldolase (xylulose-1-phosphate) (RMPA2), EC 4.1.2.19
   L-Xylulose 1-phosphate -> Dihydroxyacetone phosphate + glycolaldehyde  (cytosol)
   Genes: SAG0162_RS19195

18. UDP galactose:undecaprenyl-phosphate galactose phosphotransferase (UCPGPT)
   Undecaprenyl phosphate + UDP-D-galactose(2-) <-> alpha-D-Galactosyl-diphosphoundecaprenol + UMP  (cytosol)
   Genes: SAG0162_RS13285 or SAG0162_RS12845

19. UDP-glucose 4,6-hydro-lyase (UDP-4-dehydro-6-deoxy-D-glucose-forming) (UDPG46HL)
   UDPglucose <-> H2O + UDP-4-dehydro-6-deoxy-D-glucose  (cytosol)
   Genes: WP_000426044.1 or SAG0162_RS22620

20. xylose isomerase (XYLI1), EC 5.3.1.5
   aldehydo-D-xylose <-> D-xylulose  (cytosol)
   Genes: QOR44_RS02235 or SAG0162_RS16195

Genes: WP_001270883.1, SAG0162_RS20705, SAG0162_RS19915, SAG0162_RS23425, WP_001294263.1, SAG0162_RS19535, SAG0162_RS22595, SAG0162_RS18545, SAG0162_RS19525, QOR44_RS06580, WP_000139168.1, WP_000240200.1, udk, SAG0162_RS22615, WP_000143786.1, SAG0162_RS22625, WP_000426044.1, SAG0162_RS22620, 1154877.3.1231_38.peg, WP_001129977.1, SAG0162_RS19250, SAG0162_RS19195, SAG0162_RS13285, SAG0162_RS12845, QOR44_RS02235, SAG0162_RS16195